One subsystem of EMBL GEMs Staphylococcus simulans FDAARGOS 124, a genome-scale metabolic model of Staphylococcus simulans FDAARGOS 124: 3 reactions and 2 genes.
The model file names no subsystems; reactions are grouped by the subsystem or pathway that their identifiers have in BiGG, VMH, KEGG or MetaCyc, so a group may be only a fragment of its pathway.

1. B-ketoacyl synthetase (octadecanoate), EC 2.3.1.41
   Acetyl-CoA + 23 H+ + 8 Malonyl-CoA + 16 NADPH -> 8 CO2 + 9 CoA + 7 H2O + 16 NADP+ + Octadecanoate (n-C18:0)  (cytosol)
   Genes: fabF and MUA87_RS09425

2. B-ketoacyl synthetase (n-C18:1)
   Acetyl-CoA + 22 H+ + 8 Malonyl-CoA + 15 NADPH -> 8 CO2 + 9 CoA + 7 H2O + 15 NADP+ + Octadecenoate (n-C18:1)  (cytosol)
   Genes: fabF and MUA87_RS09425

3. B-ketoacyl synthetase (n-C16:1)
   Acetyl-CoA + 19 H+ + 7 Malonyl-CoA + 13 NADPH -> 7 CO2 + 8 CoA + 6 H2O + Hexadecenoate (n-C16:1) + 13 NADP+  (cytosol)
   Genes: fabF and MUA87_RS09425

Genes: fabF, MUA87_RS09425

Subsystem: Fatty acid synthesis